AGORA2 Staphylococcus aureus subsp aureus Mu50 omega: Unassigned
Organism: Staphylococcus aureus subsp aureus Mu50 omega
5 reactions and 4 genes.

reaction | equation | compartment | EC | gene rule | PMID
r0318i: Propanoate:CoA ligase (AMP-forming) irreversible | ATP + H+ + Propionate → Propinol adenylate + Diphosphate | cytosol | - | C59_RS09315 | -
r0220: Propinol Adenylate:Coa Ligase (AMP-Forming) Ec:6.2.1.17 Ec:6.2.1.1 | Propinol adenylate + CoA ⇌ AMP + H+ + Propanoyl-CoA | cytosol | 6.2.1.17 | C59_RS09315 | -
r0339: ATP:(R)-Glycerate 3-Phosphotransferase Ec:2.7.1.31 | ATP + D-glycerate → 3-Phospho-D-glycerate + ADP + H+ | cytosol | 2.7.1.31 | C59_RS03975 or C59_RS13335 | -
r0422: Isocitrate:NADP+ Oxidoreductase (Decarboxylating) Ec:1.1.1.42 | Isocitrate + NADP+ ⇌ oxalatosuccinate(3-) + H+ + NADPH | cytosol | 1.1.1.42 | C59_RS09090 | -
r0082: Oxalosuccinate:NADP+ Oxidoreductase (Decarboxylating) Ec:1.1.1.42 | oxalatosuccinate(3-) + H+ → 2-Oxoglutarate + CO2 | cytosol | 1.1.1.42 | C59_RS09090 | -

Genes: C59_RS09090, C59_RS09315, C59_RS03975, C59_RS13335